Glutathione metabolism in Pseudomonas putida TRO1
Subsystem of AGORA2 Pseudomonas putida TRO1, a genome-scale metabolic model of Pseudomonas putida TRO1, version 2.01. It holds 8 reactions and 10 genes.
Reactions are grouped by the subsystem they have in other AGORA2 strains.

reaction | equation | compartment | EC | gene rule | PMID
(5-Glutamyl)-peptide:amino-acid 5-glutamyltransferase | L-3-Cyanoalanine + L-glutamate + H+ <=> gamma-Glutamyl-beta-cyanoalanine + H2O | cytoplasm | 2.3.2.2 | C206_RS12865 or C206_RS23290 | -
(5-Glutamyl)-peptide:amino-acid 5-glutamyltransferase | L-3-Cyanoalanine + L-glutamate + 2 H+ => gamma-Glutamyl-3-aminopropiononitrile + CO2 + H2O | cytoplasm | 2.3.2.2 | C206_RS12865 or C206_RS23290 | -
Alanyl Aminopeptidase (Cys-Gly) | L-cysteinylglycine + H2O => L-cysteine + Glycine | cytoplasm | 3.4.11.1, 3.4.11.2, 3.4.11.23, 3.4.13.-, 3.4.13.18 | C206_RS03145 or C206_RS02685 or C206_RS09090 or C206_RS26725 | -
Gamma-Glutamylcysteine Synthetase | ATP + L-cysteine + L-glutamate => ADP + gamma-L-Glutamyl-L-cysteine + H+ + phosphate | cytoplasm | 6.3.2.2 | C206_RS16500 | -
Glutathione Synthetase | ATP + gamma-L-Glutamyl-L-cysteine + Glycine => ADP + Reduced glutathione + H+ + phosphate | cytoplasm | 6.3.2.3 | C206_RS19860 | -
Glutathione Peroxidase | 2 Reduced glutathione + Hydrogen peroxide => Oxidized glutathione + 2 H2O | cytoplasm | 1.11.1.9 | C206_RS06485 | -
glutathione disulfide reductase | 2 Reduced glutathione + NADP+ <=> Oxidized glutathione + H+ + NADPH | cytoplasm | 1.8.1.7 | C206_RS18510 | -
Gamma-glutamyltransferase | L-cysteinylglycine + L-glutamate => Reduced glutathione + H2O | cytoplasm | 2.3.2.2 | C206_RS12865 or C206_RS23290 | -